# De Novo Triacylglycerol Biosynthesis TG(20:0/16:0/20:0) (PW170555)

Organism: Rattus norvegicus
Category: Metabolic
Propagated by homology from PW019784

## Description
A triglyceride (TG, triacylglycerol, TAG, or triacylglyceride) is an ester derived from glycerol and three fatty acids. Triglycerides are the main constituents of body fat in humans and other animals, as well as vegetable fat. They are also present in the blood to enable the bidirectional transference of adipose fat and blood glucose from the liver, and are a major component of human skin oils. (Wikipedia) De novo biosynthesis of triglycerides is also known as the phosphatidic acid pathway, and it is mainly associated with the liver and adipose tissue. All membrane-localized enzymes are coloured dark green in the image. First, dihydroxyacetone phosphate (or glycerone phosphate) from glycolysis is used by the cytosolic enzyme glycerol-3-phosphate dehydrogenase [NAD(+)] to synthesize sn-glycerol 3-phosphate. Second, the mitochondrial outer membrane enzyme glycerol-3-phosphate acyltransferase esterifies an acyl-group to the sn-1 position of sn-glycerol 3-phosphate to form 1-acyl-sn-glycerol 3-phosphate (lysophosphatidic acid or LPA). The next three steps are localized to the endoplasmic reticulum membrane. The enzyme 1-acyl-sn-glycerol-3-phosphate acyltransferase converts LPA into phosphatidic acid (1,2-diacyl-sn-glycerol 3-phosphate) by esterifying an acyl-group to the sn-2 position of the glycerol backbone. Next, magnesium-dependent phosphatidate phosphatase catalyzes the conversion of phosphatidic acid into diacylglycerol. Last, the enzyme diacylglycerol O-acyltransferase synthesizes triacylglycerol from diacylglycerol and a fatty acyl-CoA.

## Reactions among these elements
1. PA(20:0/16:0) + Water => DG(20:0/16:0/0:0) + Phosphate; catalysed by Phosphatidate phosphatase
2. DG(20:0/16:0/0:0) + Eicosanoyl-CoA => TG(20:0/16:0/20:0) + Coenzyme A; catalysed by Diacylglycerol O-acyltransferase
3. Dihydroxyacetone phosphate + NADH => Glycerol 3-phosphate + NAD; catalysed by Glycerol-3-phosphate dehydrogenase [NAD(+)], cytoplasmic
4. Eicosanoyl-CoA + Glycerol 3-phosphate => Coenzyme A + LysoPA(20:0/0:0); catalysed by Glycerol-3-phosphate acyltransferase (Gpat2)

## Proteins
Glycerol-3-phosphate dehydrogenase [NAD(+)], cytoplasmic (Gpd1, Q5I0F4)

## Metabolites
Coenzyme A; DG(20:0/16:0/0:0); Dihydroxyacetone phosphate; Eicosanoyl-CoA; Glycerol 3-phosphate; Hydrogen Ion; LysoPA(20:0/0:0); NAD; NADH; PA(20:0/16:0); Phosphate; TG(20:0/16:0/20:0); Water